Organism: Mus musculus
Category: Metabolic
Propagated by homology from PW043040

## Summary
A triglyceride (TG, triacylglycerol, TAG, or triacylglyceride) is an ester derived from glycerol and three fatty acids. Triglycerides are the main constituents of body fat in humans and other animals, as well as vegetable fat. They are also present in the blood to enable the bidirectional transference of adipose fat and blood glucose from the liver, and are a major component of human skin oils. (Wikipedia) De novo biosynthesis of triglycerides is also known as the phosphatidic acid pathway, and it is mainly associated with the liver and adipose tissue. All membrane-localized enzymes are coloured dark green in the image. First, dihydroxyacetone phosphate (or glycerone phosphate) from glycolysis is used by the cytosolic enzyme glycerol-3-phosphate dehydrogenase [NAD(+)] to synthesize sn-glycerol 3-phosphate. Second, the mitochondrial outer membrane enzyme glycerol-3-phosphate acyltransferase esterifies an acyl-group to the sn-1 position of sn-glycerol 3-phosphate to form 1-acyl-sn-glycerol 3-phosphate (lysophosphatidic acid or LPA). The next three steps are localized to the endoplasmic reticulum membrane. The enzyme 1-acyl-sn-glycerol-3-phosphate acyltransferase converts LPA into phosphatidic acid (1,2-diacyl-sn-glycerol 3-phosphate) by esterifying an acyl-group to the sn-2 position of the glycerol backbone. Next, magnesium-dependent phosphatidate phosphatase catalyzes the conversion of phosphatidic acid into diacylglycerol. Last, the enzyme diacylglycerol O-acyltransferase synthesizes triacylglycerol from diacylglycerol and a fatty acyl-CoA.

## Reactions among these elements
1. Dihydroxyacetone phosphate + NADH => Glycerol 3-phosphate + NAD; enzyme: Glycerol-3-phosphate dehydrogenase [NAD(+)], cytoplasmic (Gpd1)
2. Isodocosanoyl-CoA + Glycerol 3-phosphate => Coenzyme A + LysoPA(i-22:0/0:0); enzyme: Glycerol-3-phosphate acyltransferase (Gpam)
3. LysoPA(i-22:0/0:0) + Isotridecanoyl-CoA => Coenzyme A + PA(i-22:0/i-13:0); enzyme: 1-Acyl-sn-glycerol-3-phosphate acyltransferase (Agpat2)
4. PA(i-22:0/i-13:0) + Water => DG(i-22:0/i-13:0/0:0) + Phosphate; enzyme: Phosphatidate phosphatase (Lpin1)
5. DG(i-22:0/i-13:0/0:0) + Heptadecanoyl-CoA => TG(i-22:0/i-13:0/17:0) + Coenzyme A; enzyme: Diacylglycerol O-acyltransferase

## Proteins
Glycerol-3-phosphate dehydrogenase [NAD(+)], cytoplasmic (Gpd1, P13707)

## Metabolites
Coenzyme A; DG(i-22:0/i-13:0/0:0); Dihydroxyacetone phosphate; Glycerol 3-phosphate; Heptadecanoyl-CoA; Hydrogen Ion; Isodocosanoyl-CoA; Isotridecanoyl-CoA; LysoPA(i-22:0/0:0); NAD; NADH; PA(i-22:0/i-13:0); Phosphate; TG(i-22:0/i-13:0/17:0); Water

Pathway: De Novo Triacylglycerol Biosynthesis TG(i-22:0/i-13:0/17:0) (PW150830)